# Naphthalene degradation - Salmonella enterica subsp. enterica serovar Gallinarum/pullorum CDC1983-67
KEGG pathway sega00626
Organism: Salmonella enterica subsp. enterica serovar Gallinarum/pullorum CDC1983-67 (Prokaryotes > Bacteria > Enterobacteria > Salmonella)
Projected from a reference pathway through KEGG orthologs, so not all of it need apply to this organism.
Class: Metabolism > Xenobiotics biodegradation and metabolism

Reactions:
- 1-Hydroxymethylnaphthalene => 1-Naphthaldehyde. 1-Hydroxymethylnaphthalene + NAD+ <=> 1-Naphthaldehyde + NADH + H+ (R06917, EC 1.1.1.1). Catalysed by alcohol dehydrogenase: SPUCDC_3609; S-(hydroxymethyl)glutathione dehydrogenase / alcohol dehydrogenase: SPUCDC_1442; acetaldehyde dehydrogenase / alcohol dehydrogenase: adhE (SPUCDC_1563); alcohol dehydrogenase, propanol-preferring: adhP (SPUCDC_1375).
- (2-Naphthyl)methanol => 2-Naphthaldehyde. (2-Naphthyl)methanol + NAD+ <=> 2-Naphthaldehyde + NADH + H+ (R06927, EC 1.1.1.1). Catalysed by alcohol dehydrogenase: SPUCDC_3609; S-(hydroxymethyl)glutathione dehydrogenase / alcohol dehydrogenase: SPUCDC_1442; acetaldehyde dehydrogenase / alcohol dehydrogenase: adhE; alcohol dehydrogenase, propanol-preferring: adhP.
